One subsystem of KBase model GCF_000304215.1, a genome-scale metabolic model of Bifidobacterium asteroides PRL2011: 6 reactions and 5 genes.
The model file names no subsystems; reactions are grouped by the subsystem or pathway that their identifiers have in BiGG, VMH, KEGG or MetaCyc, so a group may be only a fragment of its pathway.

1. Succinate:CoA ligase (ADP-forming), EC 6.2.1.5
   ATP + CoA + Succinate ⇌ ADP + Phosphate + Succinyl-CoA  (cytosol)
   Genes: BAST_RS04055 and BAST_RS04060

2. Isocitrate:NADP+ oxidoreductase (decarboxylating), EC 1.1.1.42
   NADP + Isocitrate ⇌ NADPH + H+ + Oxalosuccinate  (cytosol)
   Genes: BAST_RS03705

3. oxalosuccinate carboxy-lyase (2-oxoglutarate-forming), EC 1.1.1.42, 4.1.1.-
   H+ + Oxalosuccinate → CO2 + 2-Oxoglutarate  (cytosol)
   Genes: BAST_RS03705

4. isocitrate hydro-lyase (cis-aconitate-forming), EC 4.2.1.3
   Isocitrate ⇌ H2O + cis-Aconitate  (cytosol)
   Genes: BAST_RS03165

5. citrate hydro-lyase (cis-aconitate-forming), EC 4.2.1.3, 4.2.1.4
   Citrate ⇌ H2O + cis-Aconitate  (cytosol)
   Genes: BAST_RS03165

6. acetyl-CoA:oxaloacetate C-acetyltransferase (thioester-hydrolysing), EC 2.3.3.1, 2.3.3.16, 2.3.3.3
   H2O + Acetyl-CoA + Oxaloacetate → CoA + H+ + Citrate  (cytosol)
   Genes: BAST_RS06195

Subsystem: Citrate cycle (TCA cycle)